AGORA2 Helicobacter pylori GAM80Ai: Purine catabolism
Organism: Helicobacter pylori GAM80Ai
11 reactions and 8 genes.
Reactions are grouped by the subsystem they have in other AGORA2 strains.

reaction | equation | compartment | EC | gene rule | PMID
5-Hydroxyisourate amidohydrolase | 5-Hydroxyisourate + H2O ⇌ 5-Hydroxy-2-oxo-4-ureido-2,5-dihydro-1H-imidazole-5-carboxylate + H+ | cytoplasm | - | HMPREF1426_RS05795 or HMPREF1426_RS09295 | -
5-Nucleotidase (IMP) | H2O + IMP → Inosine + phosphate | cytoplasm | 3.1.3.5, 3.1.3.99 | WP_001963301.1 | -
Purine-Nucleoside Phosphorylase (Inosine) | Inosine + phosphate ⇌ Hypoxanthine + alpha-D-Ribose 1-phosphate | cytoplasm | 2.4.2.1, 2.4.2.15 | HMPREF1426_RS02820 or WP_025448258.1 or WP_001963052.1 | -
Purine-Nucleoside Phosphorylase (Deoxyinosine) | Deoxyinosine + phosphate ⇌ 2-Deoxy-D-ribose 1-phosphate + Hypoxanthine | cytoplasm | 2.4.2.1, 2.4.2.4 | HMPREF1426_RS02820 or WP_001963052.1 or WP_025448258.1 | -
Purine-Nucleoside Phosphorylase (Deoxyadenosine) | 2-deoxyadenosine + phosphate ⇌ 2-Deoxy-D-ribose 1-phosphate + Adenine | cytoplasm | 2.4.2.1 | HMPREF1426_RS02820 or WP_001963052.1 or WP_025448258.1 | -
Purine-Nucleoside Phosphorylase (Deoxyguanosine) | Deoxyguanosine + phosphate ⇌ 2-Deoxy-D-ribose 1-phosphate + Guanine | cytoplasm | 2.4.2.1, 2.4.2.4 | HMPREF1426_RS02820 or WP_001963052.1 or WP_025448258.1 | -
Purine-Nucleoside Phosphorylase (Guanosine) | Guanosine + phosphate ⇌ Guanine + alpha-D-Ribose 1-phosphate | cytoplasm | 2.4.2.1, 2.4.2.15 | HMPREF1426_RS02820 or WP_025448258.1 or WP_001963052.1 | -
Purine nucleoside:orthophosphate ribosyltransferase | Nebularine + phosphate ⇌ Purine + alpha-D-Ribose 1-phosphate | cytoplasm | - | WP_001963052.1 or WP_025448258.1 | -
5-Ureido-4-imidazole carboxylate hydrolase | 5-Ureido-4-imidazole carboxylate + H2O + 2 H+ ⇌ 4-Amino-5-imidazolecarboxylic acid + CO2 + Ammonium | cytoplasm | - | HMPREF1426_RS04575 | -
Ureidoglycine aminohydrolase | H2O + Ureidoglycine ⇌ Ammonium + (-)-Ureidoglycolate | cytoplasm | 3.5.3.26 | HMPREF1426_RS04575 | -
Xanthine phosphoribosyltransferase, reversible | Diphosphate + Xanthosine 5-phosphate ⇌ 5-Phospho-alpha-D-ribose 1-diphosphate + Xanthine | cytoplasm | 2.4.2.22, 2.4.2.8 | HMPREF1426_RS08825 | -

Genes: HMPREF1426_RS05795, HMPREF1426_RS09295, WP_001963301.1, WP_001963052.1, WP_025448258.1, HMPREF1426_RS02820, HMPREF1426_RS04575, HMPREF1426_RS08825